One subsystem of AGORA 1.03 Enterococcus faecium TX1330, a genome-scale metabolic model of Enterococcus faecium TX1330: 10 reactions and 6 genes.

1. arabinotriose arabinosidase
   Arabinotriose + 2 H2O -> 3 L-arabinose  (extracellular space)
   Genes: 525279.3.peg.2069 or 525279.3.peg.2074

2. Beta-2-1 fructan degradation, extracellular
   2 H2O + Kestose (2 fru, 1 glc inulin-type fructo-oligosaccharide) -> 2 D-Fructose + D-glucose  (extracellular space)

3. Beta-2-1 fructan degradation, extracellular
   4 H2O + Kestopentaose (4 fru, 1 glc inulin-type fructo-oligosaccharide) -> 4 D-Fructose + D-glucose  (extracellular space)

4. Beta-2-1 fructan degradation, extracellular
   3 H2O + Kestotetraose (3 fru, 1 glc inulin-type fructo-oligosaccharide) -> 3 D-Fructose + D-glucose  (extracellular space)

5. Alpha-galactosidase (EC 3.2.1.22)
   H2O + mannotriose (beta-1,4) <-> D-Galactose + Melibiose  (cytosol)
   Genes: 525279.3.peg.1658 or 525279.3.peg.373

6. a-galactosidase (stachyose)
   H2O + Stachyose <-> D-Galactose + Raffinose  (cytosol)
   Genes: 525279.3.peg.1658 or 525279.3.peg.373

7. Raffinose galactohydrolase, EC 3.2.1, 3.2.1.22
   H2O + Raffinose -> D-Galactose + Sucrose  (cytosol)
   Genes: 525279.3.peg.1658 or 525279.3.peg.373

8. sucrose hydrolyzing enzyme, EC 2.4.1.10, 2.4.1.4, 2.4.1.9
   H2O + Sucrose -> D-Fructose + D-glucose  (cytosol)
   Genes: 525279.3.peg.1355

9. raffinose hydrolyzing enzyme, EC 3.2.1.26
   H2O + Raffinose -> D-Fructose + Melibiose  (cytosol)
   Genes: 525279.3.peg.1283

10. a-galactosidase (melibiose), EC 3.2.1.22
   H2O + Melibiose -> D-Galactose + D-glucose  (cytosol)
   Genes: 525279.3.peg.1658 or 525279.3.peg.373

Genes: 525279.3.peg.2069, 525279.3.peg.2074, 525279.3.peg.1658, 525279.3.peg.373, 525279.3.peg.1283, 525279.3.peg.1355

Subsystem: Plant polysaccharide degradation